EMBL GEMs Bacteroides salyersiae WAL 10018 DSM 18765 JCM 12988: 4 hydroxyphenylacetate catabolism
Organism: Bacteroides salyersiae WAL 10018 DSM 18765 JCM 12988
3 reactions and 2 genes.
The model file names no subsystems; reactions are grouped by the subsystem or pathway that their identifiers have in BiGG, VMH, KEGG or MetaCyc, so a group may be only a fragment of its pathway.

- O2 + 3-4-Dihydroxyphenylacetate -> H+ + 2-Hydroxy-5-carboxymethylmuconate-Semialdehyde in the cytosol. 3 4 dihydroxyphenylacetate 2 3 dioxygenase (EC 1.13.11.15), encoded by WP_005930088.1.
- H2O + NAD+ + 2-Hydroxy-5-carboxymethylmuconate-Semialdehyde -> 2 H+ + NADH + 5-Carboxymethyl-2-hydroxymuconate in the cytosol. 4 carboxy 2 hydroxymuconate 6 semialdehyde dehydrogenase (EC 1.2.1.60), no gene assigned.
- H+ + 5-Carboxy-2-oxohept-3-enedioate -> CO2 + 2-Hydroxyhepta-2-4-dienedioate in the cytosol. 5 carboxy 2 oxohept 3 enedioate decarboxylation, encoded by RB604_RS01020 [WP_005934072_1].

Genes: WP_005930088.1, RB604_RS01020